NT5037 (franciscozorrilla/melanie_screen_GEMs): Glycolysis / Gluconeogenesis
Organism: an organism or community that the file does not name
22 reactions and 41 genes.
The model file names no subsystems; reactions are grouped by the subsystem or pathway that their identifiers have in BiGG, VMH, KEGG or MetaCyc, so a group may be only a fragment of its pathway.

1. Alcohol dehydrogenase (ethanol, NADP) (ALCD2y), EC 1.1.1.1, 1.1.1.184, 1.1.1.2
   Ethanol + Nicotinamide adenine dinucleotide phosphate <-> Acetaldehyde + H+ + Nicotinamide adenine dinucleotide phosphate - reduced  (cytosol)
   Genes: NC_014376_1_572

2. Enolase (ENO), EC 4.2.1.11
   D-Glycerate 2-phosphate <-> H2O + Phosphoenolpyruvate  (cytosol)
   Genes: NC_014376_1_2195 or NC_014376_1_2429

3. Pyruvate kinase (PYK), EC 2.7.1.40
   ADP + H+ + Phosphoenolpyruvate -> ATP + Pyruvate  (cytosol)
   Genes: NC_014376_1_670

4. L-lactate dehydrogenase (LDH_L), EC 1.1.1.27
   L-Lactate + Nicotinamide adenine dinucleotide <-> H+ + Nicotinamide adenine dinucleotide - reduced + Pyruvate  (cytosol)
   Genes: NC_014376_1_1298

5. Pyruvate dehydrogenase (PDH), EC 2.3.1.12
   Coenzyme A + Nicotinamide adenine dinucleotide + Pyruvate -> Acetyl-CoA + CO2 + Nicotinamide adenine dinucleotide - reduced  (cytosol)
   Genes: NC_014376_1_1517 or NC_014376_1_2824

6. Phosphoenolpyruvate synthase (PPS), EC 2.7.9.2
   ATP + H2O + Pyruvate -> AMP + 2 H+ + Phosphoenolpyruvate + Phosphate  (cytosol)
   Genes: NC_014376_1_1330 or NC_014376_1_4162

7. Glycine-cleavage complex (GCCc), EC 1.8.1.4
   Nicotinamide adenine dinucleotide + Dihydrolipolprotein -> H+ + Nicotinamide adenine dinucleotide - reduced + Lipoylprotein  (cytosol)
   Genes: NC_014376_1_1517 or (NC_014376_1_1164 and NC_014376_1_1514 and NC_014376_1_1515) or (NC_014376_1_1164 and NC_014376_1_1513 and NC_014376_1_1514 and NC_014376_1_1515)

8. Phosphoglycerate mutase (PGM), EC 5.4.2.12
   D-Glycerate 2-phosphate <-> 3-Phospho-D-glycerate  (cytosol)
   Genes: NC_014376_1_1338 or NC_014376_1_814 or NC_014376_1_832

9. Phosphoglycerate kinase (PGK), EC 2.7.2.3
   3-Phospho-D-glycerate + ATP <-> 3-Phospho-D-glyceroyl phosphate + ADP  (cytosol)
   Genes: NC_014376_1_830

10. Glyceraldehyde-3-phosphate dehydrogenase (GAPD), EC 1.2.1.59
   Glyceraldehyde 3-phosphate + Nicotinamide adenine dinucleotide + Phosphate <-> 3-Phospho-D-glyceroyl phosphate + H+ + Nicotinamide adenine dinucleotide - reduced  (cytosol)
   Genes: NC_014376_1_829

11. Fructose-bisphosphate aldolase (FBA), EC 4.1.2.13
   D-Fructose 1,6-bisphosphate <-> Dihydroxyacetone phosphate + Glyceraldehyde 3-phosphate  (cytosol)
   Genes: NC_014376_1_2995 or NC_014376_1_465 or NC_014376_1_605

12. Triose-phosphate isomerase (TPI), EC 5.3.1.1
   Dihydroxyacetone phosphate <-> Glyceraldehyde 3-phosphate  (cytosol)
   Genes: NC_014376_1_831

13. Fructose-bisphosphatase (FBP), EC 3.1.3.11
   D-Fructose 1,6-bisphosphate + H2O -> D-Fructose 6-phosphate + Phosphate  (cytosol)
   Genes: NC_014376_1_684

14. Phosphofructokinase (PFK), EC 2.7.1.11
   ATP + D-Fructose 6-phosphate -> ADP + D-Fructose 1,6-bisphosphate + H+  (cytosol)
   Genes: NC_014376_1_1088 or NC_014376_1_175 or NC_014376_1_2255

15. Glucose-6-phosphate isomerase (PGI), EC 5.3.1.9
   D-Glucose 6-phosphate <-> D-Fructose 6-phosphate  (cytosol)
   Genes: NC_014376_1_2978 or NC_014376_1_58

16. Glucose-6-phosphate phosphatase (G6PP), EC 3.1.3.9
   D-Glucose 6-phosphate + H2O -> D-Glucose + Phosphate  (cytosol)
   Genes: NC_014376_1_3180

17. Hexokinase (D-glucose:ATP) (HEX1), EC 2.7.1.2
   ATP + D-Glucose -> ADP + D-Glucose 6-phosphate + H+  (cytosol)
   Genes: NC_014376_1_1470 or NC_014376_1_1895 or NC_014376_1_74

18. 1,4-alpha-glucan branching enzyme (glycogen -> bglycogen) (GLBRAN2), EC 2.4.1.18
   Glycogen -> Branching glycogen  (cytosol)
   Genes: NC_014376_1_128 or NC_014376_1_3839

19. Glycogen phosphorylase (GLCP2), EC 2.4.1.1
   Branching glycogen + Phosphate -> D-Glucose 1-phosphate  (cytosol)
   Genes: NC_014376_1_1027 or NC_014376_1_2858

20. Glucose-1-phosphate adenylyltransferase (GLGC), EC 2.7.7.27
   ATP + D-Glucose 1-phosphate + H+ -> ADPglucose + Diphosphate  (cytosol)
   Genes: NC_014376_1_122 or NC_014376_1_123 or NC_014376_1_3742

21. Glycogen synthase (ADPGlc) (GLCS1), EC 2.4.1.21
   ADPglucose -> ADP + Glycogen + H+  (cytosol)
   Genes: NC_014376_1_3185 or NC_014376_1_544

22. Glycogen phosphorylase (GLCP)
   Glycogen + Phosphate -> D-Glucose 1-phosphate  (cytosol)
   Genes: NC_014376_1_1027 or NC_014376_1_2858 or NC_014376_1_3839

Genes: NC_014376_1_572, NC_014376_1_2195, NC_014376_1_2429, NC_014376_1_2995, NC_014376_1_465, NC_014376_1_605, NC_014376_1_684, NC_014376_1_3180, NC_014376_1_829, NC_014376_1_1517, NC_014376_1_1164, NC_014376_1_1514, NC_014376_1_1515, NC_014376_1_1513, NC_014376_1_128, NC_014376_1_3839, NC_014376_1_1027, NC_014376_1_2858, NC_014376_1_3185, NC_014376_1_544, NC_014376_1_122, NC_014376_1_123, NC_014376_1_3742, NC_014376_1_1470, NC_014376_1_1895, NC_014376_1_74, NC_014376_1_1298, NC_014376_1_2824, NC_014376_1_1088, NC_014376_1_175, NC_014376_1_2255, NC_014376_1_2978, NC_014376_1_58, NC_014376_1_830, NC_014376_1_1338, NC_014376_1_814, NC_014376_1_832, NC_014376_1_1330, NC_014376_1_4162, NC_014376_1_670, NC_014376_1_831